One subsystem of SRR9274601.asm1 (Gibbons-Lab/2021_microbiome_course_data), a genome-scale metabolic model of an organism or community that the file does not name: 26 reactions and 35 genes.
The model file names no subsystems; reactions are grouped by the subsystem or pathway that their identifiers have in BiGG, VMH, KEGG or MetaCyc, so a group may be only a fragment of its pathway.

1. ATP synthase (four protons for one ATP) (periplasm), EC 3.6.3.14
   ADP [cytosol] + 4 H+ [periplasm] + Phosphate [cytosol] <-> ATP [cytosol] + H2O [cytosol] + 3 H+ [cytosol]
   Genes: (k141_162_13 and k141_162_6) or (k141_162_5 and k141_162_6) or (k141_162_10 and k141_162_13 and k141_162_6)

2. Calcium transport via ABC system, EC 3.6.3.8
   ATP [cytosol] + Calcium [extracellular space] + H2O [cytosol] -> ADP [cytosol] + Calcium [cytosol] + H+ [cytosol] + Phosphate [cytosol]
   Genes: k141_103_31

3. Cytochrome oxidase bd (ubiquinol-8: 2 protons)
   2 H+ [cytosol] + 0.5 O2 [cytosol] + Ubiquinol-8 [cytosol] -> H2O [cytosol] + 2 H+ [extracellular space] + Ubiquinone-8 [cytosol]
   Genes: k141_246_12

4. Cytochrome oxidase bd (ubiquinol-8: 2 protons) (periplasm)
   2 H+ [cytosol] + 0.5 O2 [cytosol] + Ubiquinol-8 [cytosol] -> H2O [cytosol] + 2 H+ [periplasm] + Ubiquinone-8 [cytosol]
   Genes: k141_246_12

5. Glycerol-3-phosphate dehydrogenase (ubiquinone-8)
   Glycerol 3-phosphate + Ubiquinone-8 -> Dihydroxyacetone phosphate + Ubiquinol-8  (cytosol)
   Genes: k141_124_2

6. Hydrogenase (ubiquinone-8: 2 protons) (periplasm)
   Hydrogen [cytosol] + 2 H+ [cytosol] + Ubiquinone-8 [cytosol] -> 2 H+ [periplasm] + Ubiquinol-8 [cytosol]
   Genes: k141_122_54

7. L-Lactate dehydrogenase (ubiquinone), EC 1.1.2.3
   L-Lactate + Ubiquinone-8 -> Pyruvate + Ubiquinol-8  (cytosol)
   Genes: k141_70_12

8. Pyruvate oxidase
   H2O + Pyruvate + Ubiquinone-8 -> Acetate + CO2 + Ubiquinol-8  (cytosol)
   Genes: k141_199_32

9. NADH dehydrogenase (ubiquinone-8 & 3 protons) (periplasm), EC 1.6.5.3
   4 H+ [cytosol] + NADH [cytosol] + Ubiquinone-8 [cytosol] -> 3 H+ [periplasm] + NAD+ [cytosol] + Ubiquinol-8 [cytosol]
   Genes: (k141_122_53 and k141_122_54 and k141_122_55 and k141_122_56 and k141_122_58 and k141_122_60 and k141_230_7) or (k141_122_53 and k141_122_54 and k141_122_55 and k141_122_56 and k141_122_58 and k141_122_60 and k141_122_62 and k141_230_7) or (k141_122_53 and k141_122_54 and k141_122_55 and k141_122_58 and k141_122_59 and k141_122_60 and k141_122_62 and k141_230_7 and k141_230_9)

10. NADH dehydrogenase (demethylmenaquinone-8 & 3 protons) (periplasm), EC 1.6.5.3
   2-Demethylmenaquinone 8 [cytosol] + 4 H+ [cytosol] + NADH [cytosol] -> 2-Demethylmenaquinol 8 [cytosol] + 3 H+ [periplasm] + NAD+ [cytosol]
   Genes: (k141_122_53 and k141_122_54 and k141_122_55 and k141_122_56 and k141_122_58 and k141_122_60 and k141_230_7) or (k141_122_53 and k141_122_54 and k141_122_55 and k141_122_56 and k141_122_58 and k141_122_60 and k141_122_62 and k141_230_7)

11. NADH dehydrogenase (ubiquinone-8 )
   H+ + NADH + Ubiquinone-8 -> NAD+ + Ubiquinol-8  (cytosol)
   Genes: k141_122_62 or k141_203_8 or (k141_122_54 and k141_122_55 and k141_122_56 and k141_122_58 and k141_122_60 and k141_122_61 and k141_230_7 and k141_230_9)

12. NADH dehydrogenase (demethylmenaquinone-8 & 0 protons)
   2-Demethylmenaquinone 8 + H+ + NADH -> 2-Demethylmenaquinol 8 + NAD+  (cytosol)
   Genes: k141_203_8 or (k141_122_53 and k141_122_54 and k141_122_55 and k141_122_56 and k141_122_58 and k141_122_60 and k141_230_7) or (k141_122_54 and k141_122_55 and k141_122_56 and k141_122_58 and k141_122_60 and k141_122_61 and k141_230_7 and k141_230_9)

13. NAD transhydrogenase, EC 1.6.1.1, 1.6.1.2, 1.6.1.3
   NAD+ + NADPH -> NADH + NADP+  (cytosol)
   Genes: k141_178_117 or k141_70_24

14. Nitrite Reductase (NADH), EC 1.7.1.15, 1.7.1.4
   5 H+ + 3 NADH + Nitrite -> 2 H2O + 3 NAD+ + Ammonium  (cytosol)
   Genes: k141_255_104

15. Polyphosphate kinase
   ATP + Phosphate -> ADP + Diphosphate  (cytosol)
   Genes: k141_178_29

16. Polyphosphate kinase
   ATP + Diphosphate -> ADP + Inorganic triphosphate  (cytosol)
   Genes: k141_178_29

17. Quinol monooxygenase (Ubiquinol-8)
   2 O2 + Ubiquinol-8 -> 2 H+ + 2 Superoxide anion + Ubiquinone-8  (cytosol)

18. Succinate dehyrdogenase
   FADH2 + Ubiquinone-8 -> FAD + Ubiquinol-8  (cytosol)
   Genes: k141_199_20

19. Succinate dehydrogenase (irreversible)
   Ubiquinone-8 + Succinate -> Fumarate + Ubiquinol-8  (cytosol)
   Genes: k141_265_38 or (k141_22_14 and k141_265_38)

20. NAD(P) transhydrogenase (periplasm), EC 1.6.1.1
   2 H+ [periplasm] + NADH [cytosol] + NADP+ [cytosol] -> 2 H+ [cytosol] + NAD+ [cytosol] + NADPH [cytosol]
   Genes: k141_178_117

21. Thioredoxin reductase (NADPH), EC 1.6.4.5, 1.8.1.9
   H+ + NADPH + Oxidized thioredoxin -> NADP+ + Reduced thioredoxin  (cytosol)
   Genes: k141_149_31 or k141_173_34 or k141_204_108 or k141_43_96 or k141_55_42 or (k141_173_34 and k141_55_42) or (k141_43_96 and k141_55_42)

22. Cytochrome oxidase bd (menaquinol-8: 2 protons) (periplasm)
   2 H+ [cytosol] + Menaquinol 8 [cytosol] + 0.5 O2 [cytosol] -> H2O [cytosol] + 2 H+ [periplasm] + Menaquinone 8 [cytosol]
   Genes: k141_246_12 or (k141_106_10 and k141_246_12 and k141_255_65)

23. Glycerol-3-phosphate dehydrogenase (menaquinone-8)
   Glycerol 3-phosphate + Menaquinone 8 -> Dihydroxyacetone phosphate + Menaquinol 8  (cytosol)
   Genes: k141_124_2

24. L-Lactate dehydrogenase (menaquinone), EC 1.1.2.3
   L-Lactate + Menaquinone 8 -> Menaquinol 8 + Pyruvate  (cytosol)
   Genes: k141_70_12

25. NADH dehydrogenase (menaquinone-8 & 0 protons)
   H+ + Menaquinone 8 + NADH -> Menaquinol 8 + NAD+  (cytosol)
   Genes: k141_203_8 or (k141_122_53 and k141_122_54 and k141_122_55 and k141_122_56 and k141_122_58 and k141_122_60 and k141_230_7) or (k141_122_54 and k141_122_55 and k141_122_56 and k141_122_58 and k141_122_60 and k141_122_61 and k141_230_7 and k141_230_9)

26. NADH dehydrogenase (menaquinone-8 & 3 protons) (periplasm), EC 1.6.5.3
   4 H+ [cytosol] + Menaquinone 8 [cytosol] + NADH [cytosol] -> 3 H+ [periplasm] + Menaquinol 8 [cytosol] + NAD+ [cytosol]
   Genes: (k141_122_53 and k141_122_54 and k141_122_55 and k141_122_56 and k141_122_58 and k141_122_60 and k141_230_7) or (k141_122_53 and k141_122_54 and k141_122_55 and k141_122_56 and k141_122_58 and k141_122_60 and k141_122_62 and k141_230_7)

Genes: k141_162_13, k141_162_6, k141_162_5, k141_162_10, k141_103_31, k141_246_12, k141_106_10, k141_255_65, k141_124_2, k141_122_54, k141_70_12, k141_203_8, k141_122_53, k141_122_55, k141_122_56, k141_122_58, k141_122_60, k141_230_7, k141_122_61, k141_230_9, k141_122_62, k141_122_59, k141_178_117, k141_70_24, k141_255_104, k141_199_32, k141_178_29, k141_199_20, k141_265_38, k141_22_14, k141_149_31, k141_173_34, k141_204_108, k141_43_96, k141_55_42

Subsystem: Oxidative Phosphorylation